Paracoccus_MinimalMedia_exchanges (Riemer1818/cattlelyst_models_2021): genome-scale metabolic model of Paracoccus denitrificans
File Paracoccus_MinimalMedia_exchanges.sbml in the GitHub repository Riemer1818/cattlelyst_models_2021.

The model has 1488 reactions, 1510 metabolites and 966 genes. Metabolites by compartment: cytosol_0 1432, extracellular_0 78.
The model file names no subsystems; reactions are grouped by the subsystem or pathway that their identifiers have in BiGG, VMH, KEGG or MetaCyc, so a group may be only a fragment of its pathway.

Subsystems (reactions, genes):
- Reactions with no subsystem: 374, 330
- Transport: 89, 125
- Exchange and demand reactions: 82, 0
- Purine metabolism: 68, 59
- Pyrimidine metabolism: 50, 46
- Porphyrin and chlorophyll metabolism: 40, 23
- Glycine, serine and threonine metabolism: 31, 49
- Arginine and proline metabolism: 28, 46
- Fatty acid biosynthesis: 26, 17
- Valine, leucine and isoleucine degradation: 24, 34
- Glycolysis / Gluconeogenesis: 23, 56
- Phenylalanine, tyrosine and tryptophan biosynthesis: 20, 23
- Fatty acid elongation: 19, 17
- Histidine metabolism: 19, 40
- Lipopolysaccharide biosynthesis: 18, 10
- Pentose phosphate pathway: 18, 20
- Cysteine and methionine metabolism: 17, 22
- Glyoxylate and dicarboxylate metabolism: 17, 37
- Alanine, aspartate and glutamate metabolism: 17, 25
- Amino sugar and nucleotide sugar metabolism: 16, 19
- Nicotinate and nicotinamide metabolism: 16, 16
- Folate biosynthesis: 13, 12
- Vitamin B6 metabolism: 13, 12
- Terpenoid backbone biosynthesis: 13, 8
- Pantothenate and CoA biosynthesis: 12, 11
- Lysine biosynthesis: 12, 7
- Ubiquinone and other terpenoid-quinone biosynthesis: 12, 15
- Citrate cycle (TCA cycle): 11, 14
- Pentose and glucuronate interconversions: 11, 12
- Glycerophospholipid metabolism: 11, 11
- One carbon pool by folate: 11, 13
- Pyruvate metabolism: 11, 19
- Fructose and mannose metabolism: 10, 10
- Riboflavin metabolism: 10, 11
- Biosynthesis of unsaturated fatty acids: 10, 1
- Inositol phosphate metabolism: 10, 8
- Benzoate degradation: 9, 18
- Propanoate metabolism: 9, 16
- Valine, leucine and isoleucine biosynthesis: 9, 8
- Lysine degradation: 9, 9
- Streptomycin biosynthesis: 8, 10
- beta-Alanine metabolism: 8, 27
- Nitrogen metabolism: 8, 4
- Peptidoglycan biosynthesis: 7, 6
- Primary bile acid biosynthesis: 7, 9
- Thiamine metabolism: 7, 5
- Starch and sucrose metabolism: 7, 5
- Fatty Acid Degradation: 7, 24
- Naphthalene degradation: 7, 6
- Glutathione metabolism: 6, 14
- Galactose metabolism: 6, 11
- Phenylalanine metabolism: 6, 14
- Tyrosine metabolism: 6, 12
- Anthocyanin biosynthesis: 6, 1
- Methane metabolism: 5, 5
- Tryptophan metabolism: 5, 6
- Retinol metabolism: 5, 10
- Chlorocyclohexane and chlorobenzene degradation: 4, 3
- L-idonate degradation: 4, 3
- Ascorbate and aldarate metabolism: 4, 5
- Taurine and hypotaurine metabolism: 4, 7
- Geraniol degradation: 4, 7
- Carbon fixation in photosynthetic organisms: 4, 7
- D-Glutamine and D-glutamate metabolism: 4, 3
- Isoquinoline alkaloid biosynthesis: 4, 2
- Limonene and pinene degradation: 3, 2
- Selenocompound metabolism: 3, 4
- alpha-Linolenic acid metabolism: 3, 6
- Cyanoamino acid metabolism: 3, 4
- Flavone and flavonol biosynthesis: 3, 2
- Aminobenzoate degradation: 3, 4
- D-Alanine metabolism: 3, 4
- Butanoate metabolism: 3, 13
- Polycyclic aromatic hydrocarbon degradation: 3, 2
- Chloroalkane and chloroalkene degradation: 3, 9
- Drug metabolism - cytochrome P450: 3, 5
- Biotin metabolism: 3, 3
- Toluene degradation: 3, 8
- Synthesis and degradation of ketone bodies: 3, 6
- Glycerolipid metabolism: 3, 23
- Caprolactam degradation: 2, 2
- glycerol-3-phosphate to cytochrome bo oxidase electron transfer: 2, 1
- Fluorobenzoate degradation: 2, 1
- Phosphonate and phosphinate metabolism: 2, 3
- Carbon fixation pathways in prokaryotes: 2, 7
- catechol degradation to beta-ketoadipate: 2, 2
- Ether lipid metabolism: 2, 1
- D-Arginine and D-ornithine metabolism: 2, 2
- superpathway of chorismate metabolism: 2, 2
- adenosylcobalamin biosynthesis II (aerobic): 2, 2
- Carotenoid biosynthesis: 2, 1
- Sulfur metabolism: 2, 2
- Zeatin biosynthesis: 2, 1
- long-chain fatty acid activation: 2, 9
- Drug metabolism - other enzymes: 2, 5
- Lipid A-core biosynthesis (E. coli K-12): 2, 0
- Biosynthesis of siderophore group nonribosomal peptides: 1, 1
- superpathway of purines degradation in plants: 1, 2
- homospermidine biosynthesis: 1, 1
- (aminomethyl)phosphonate degradation: 1, 1
- Tropane, piperidine and pyridine alkaloid biosynthesis: 1, 1
- anaerobic aromatic compound degradation (Thauera aromatica): 1, 1
- pyruvate fermentation to opines: 1, 1
- Flavonoid biosynthesis: 1, 2
- L-proline biosynthesis II (from arginine): 1, 1
- Tetracycline biosynthesis: 1, 1
- Sphingolipid metabolism: 1, 1
- Monoterpenoid biosynthesis: 1, 1
- fructan biosynthesis: 1, 1
- Steroid hormone biosynthesis: 1, 1
- citrate lyase activation: 1, 1
- Clavulanic acid biosynthesis: 1, 1
- acetyl-CoA fermentation to butanoate II: 1, 2
- succinoglycan biosynthesis: 1, 2
- Indole alkaloid biosynthesis: 1, 1
- superoxide radicals degradation: 1, 1
- choline-O-sulfate degradation: 1, 1
- rubber biosynthesis: 1, 1
- sophoraflavanone G biosynthesis: 1, 1
- formaldehyde oxidation II (glutathione-dependent): 1, 1
- Steroid biosynthesis: 1, 1
- heterolactic fermentation: 1, 1
- superpathway of phospholipid biosynthesis II (plants): 1, 1
- ATP biosynthesis: 1, 7
- Isoflavonoid biosynthesis: 1, 1
- L-carnitine degradation II: 1, 1
- superpathway of methylglyoxal degradation: 1, 1
- acetoin degradation: 1, 4
- aerobic respiration I (cytochrome c): 1, 6
- C5-Branched dibasic acid metabolism: 1, 4
- Metabolism of xenobiotics by cytochrome P450: 1, 5
- Glycosphingolipid biosynthesis - ganglio series: 1, 1
- pyruvate fermentation to hexanol (engineered): 1, 1
- L-lysine biosynthesis V: 1, 1
- L-valine degradation I: 1, 1
- Sesquiterpenoid and triterpenoid biosynthesis: 1, 1
- Atrazine degradation: 1, 3
- superpathway of cytosolic glycolysis (plants), pyruvate dehydrogenase and TCA cycle: 1, 3
- Styrene degradation: 1, 2
- Polyketide sugar unit biosynthesis: 1, 2
- L-cysteine degradation III: 1, 2
- pentose phosphate pathway (oxidative branch) I: 1, 1
- superpathway of (Kdo)2-lipid A biosynthesis: 1, 0
- 4-amino-2-methyl-5-diphosphomethylpyrimidine biosynthesis: 1, 0
- Butirosin and neomycin biosynthesis: 1, 0
- glycerol degradation I: 1, 0

Biomass reaction GramNegativeBiomass auto biomass: 0.427934 L-Alanine + 0.246697 L-Arginine + 0.0214095 dCTP + RNA transcription + 0.179456 L-Serine + 0.352233 L-Valine + 0.00309647 Pyridoxal phosphate + 40.1102 ATP + 0.285438 L-Lysine + 0.0761465 L-Cysteine + 0.00309647 S-Adenosyl-L-methionine + 0.0792636 L-Histidine + 0.0250106 Bactoprenyl diphosphate + 0.00309647 Ca2+ + 0.127801 L-Methionine + 0.00309647 Heme + 0.010648 Diisoheptadecanoylphosphatidylethanolamine + 0.010648 Diisoheptadecanoylphosphatidylglycerol + 0.00309647 fe3 + 0.00309647 Putrescine + 0.00309647 Spermidine + 0.00309647 NADP + 0.00309647 Mg + 0.120677 L-Tyrosine + 0.211073 L-Threonine + 0.0841036 CTP + 0.00309647 Riboflavin + 0.010648 Stearoylcardiolipin (B. subtilis) + 0.00309647 Zn2+ + 0.200831 L-Aspartate + 0.0106263 dATP + 0.00309647 Tetrahydrofolate + 0.00309647 5-Methyltetrahydrofolate + 0.0106263 TTP + 0.00309647 ACP + 0.50987 Glycine + 0.241799 L-Isoleucine + 0.00309647 Siroheme + 0.0250106 Peptidoglycan polymer (n subunits) + 0.0472019 L-Tryptophan + 0.010648 phosphatidylethanolamine dioctadecanoyl + 0.375389 L-Leucine + 0.0250106 core oligosaccharide lipid A + 0.200831 L-Asparagine + 0.00309647 2-Demethylmenaquinone 8 + 0.010648 Phosphatidylglycerol dioctadecanoyl + 0.00309647 Mn2+ + 0.010648 Dianteisoheptadecanoylphosphatidylethanolamine + 0.219088 L-Glutamine + 0.010648 Anteisoheptadecanoylcardiolipin (B. subtilis) + 0.00309647 Sulfate + 0.00309647 Ubiquinone-8 + 0.00309647 FAD + 0.00309647 K+ + DNA replication + 0.010648 Isoheptadecanoylcardiolipin (B. subtilis) + 0.00309647 CoA + 0.00309647 Cu2+ + 0.00309647 Fe2+ + 35.5403 H2O + 0.154519 L-Phenylalanine + 0.00309647 GSH + 0.0214095 dGTP + 0.00309647 Calomide + 0.135407 GTP + 0.010648 Dianteisoheptadecanoylphosphatidylglycerol + 0.0908319 UTP + 0.00309647 Menaquinone 8 + 0.00309647 10-Formyltetrahydrofolate + 0.00309647 NAD + 0.219088 L-Glutamate + 0.00309647 Cl- + Protein biosynthesis + 0.00309647 Co2+ + 0.00309647 TPP + 0.184355 L-Proline => 0.00309647 Cobinamide + 0.00309647 Dimethylbenzimidazole + 40 H+ + 0.0250106 Peptidoglycan polymer (n-1 subunits) + 0.48459 PPi + 40 ADP + 0.00309647 apo-ACP + Biomass + 39.9969 Phosphate